AGORA2 Enterococcus faecium EnGen0312: Citric acid cycle
Organism: Enterococcus faecium EnGen0312
9 reactions and 12 genes.

reaction | equation | compartment | EC | gene rule | PMID
CITL: Citrate Lyase | Citrate → Acetate + Oxaloacetate | cytosol | 4.1.3.6 | UKQ_RS11105 or UKQ_RS11100 or UKQ_RS11110 | -
MDH: Malate Dehydrogenase | L-malate + NAD+ ⇌ H+ + NADH + Oxaloacetate | cytosol | 1.1.1.299, 1.1.1.37 | 1158652.3.1216_38.peg or 1158652.3.485_38.peg | -
OAACLi: ITP oxaloacetate carboxy lyase adding ITP phosphoenolpyruvate forming, irreversible | ITP(3-) + Oxaloacetate → CO2 + IDP(3-) + Phosphoenolpyruvate | cytosol | - | WP_002348739.1 or UKQ_RS07820 | -
PPCK: phosphoenolpyruvate carboxykinase | ATP + Oxaloacetate → ADP + CO2 + Phosphoenolpyruvate | cytosol | 4.1.1.49 | 1158652.3.2382_20.peg | -
ME1: malic enzyme (NAD) | L-malate + NAD+ → CO2 + NADH + Pyruvate | cytosol | 1.1.1.38 | UKQ_RS05790 or WP_002296476.1 | -
FRD2: fumarate reductase | Fumarate + Menaquinol 8 → Menaquinone 8 + Succinate | cytosol | 1.3.99.1 | 1158652.3.2205_22.peg | -
SUCD1: succinate dehydrogenase | FAD + Succinate ⇌ FADH2 + Fumarate | cytosol | 1.3.5.2 | UKQ_RS07840 | -
FRD3: fumarate reductase | 2-Demethylmenaquinol 8 + Fumarate → 2-Demethylmenaquinone 8 + Succinate | cytosol | 1.3.99.1 | 1158652.3.2205_22.peg | -
FRD7: fumarate reductase | Fumarate + Ubiquinol-8 → Ubiquinone-8 + Succinate | cytosol | 1.3.99.1 | - | -